Amino Acids and Derivatives in Bacillus subtilis subsp. subtilis str. 168 (part 2 of 6)
Subsystem of Model Exported from COBRA Toolbox (linnsandvik/Supplementary-data-Master-thesis), a genome-scale metabolic model of Bacillus subtilis subsp. subtilis str. 168. It holds 1742 reactions and 1146 genes.

251. 5-amino-6-(5-phosphoribitylamino)uracil:NADP+ 1'-oxidoreductase
   C00006 + C04454 <-> C00080 + C00005 + C01268  (cytoplasm)
   Genes: ribD

252. (S)-Lactate:NAD+ oxidoreductase
   C00003 + C00186 <-> C00080 + C00022 + C00004  (cytoplasm)
   Genes: lctE

253. L-1-Pyrroline-5-carboxylate:NAD+ oxidoreductase
   2 C00001 + C00003 + C03912 <-> C00080 + C00025 + C00004  (cytoplasm)
   Genes: putC or rocA

254. Ethanol:NAD+ oxidoreductase
   C00003 + C00469 <-> C00080 + C00004 + C00084  (cytoplasm)
   Genes: yogA or adhB or yhfP or adhA

255. (S)-Lactate acetaldehyde-lyase
   C00186 <-> C00058 + C00084  (cytoplasm)

256. 2-Deoxy-D-ribose-5-phosphate acetaldehyde-lyase
   C00673 <-> C00084 + C00118  (cytoplasm)
   Genes: deoC

257. D-Tagatose 1,6-bisphosphate triosephosphate lyase
   C03785 <-> C00111 + C00118  (cytoplasm)

258. 1,6-Diphosphofructose aldolase
   C05378 <-> C00111 + C00118  (cytoplasm)
   Genes: fbaA

259. Sedoheptulose-7-phosphate:D-glyceraldehyde-3-phosphate
   C00118 + C05382 <-> C00117 + C00231  (cytoplasm)
   Genes: tktA

260. ATP:D-ribose-5-phosphate pyrophosphotransferase
   C00002 + C00117 -> C00020 + C00119  (cytoplasm)
   Genes: prs

261. 1-(5-Phospho-D-ribosyl)-ATP:pyrophosphate phosphoribosyl-transferase
   C00002 + C00119 -> C00013 + C02739  (cytoplasm)
   Genes: hisG and hisZ

262. Phosphoribosyl-ATP pyrophosphohydrolase
   C00001 + C02739 -> C00013 + C02741  (cytoplasm)
   Genes: hisIE

263. 1-(5-phospho-D-ribosyl)-AMP 1,6-hydrolase
   C00001 + C02741 <-> C04896  (cytoplasm)
   Genes: hisIE

264. N-(5'-Phospho-D-ribosylformimino)-5-amino-1-
   C04896 <-> C04916  (cytoplasm)
   Genes: hisA

265. Imidazole-glycerol-3-phosphate synthase
   C00064 + C04916 -> C00080 + C00025 + C04666 + C04677  (cytoplasm)
   Genes: hisF and hisH

266. 1-(5'-Phosphoribosyl)-5-amino-4-(N-succinocarboxamide)-imidazole
   C04823 <-> C00122 + C04677  (cytoplasm)
   Genes: purB

267. 10-Formyltetrahydrofolate:5'-phosphoribosyl-5-amino-4-
   C00234 + C04677 <-> C00101 + C04734  (cytoplasm)
   Genes: purH

268. IMP 1,2-hydrolase (decyclizing)
   C00001 + C00130 <-> C04734  (cytoplasm)
   Genes: purH

269. 5,6,7,8-Tetrahydrofolate:NADP+ oxidoreductase
   C00006 + C00101 <-> C00080 + C00005 + C00415  (cytoplasm)
   Genes: dfrA

270. Dihydrofolate:NADP+ oxidoreductase
   C00006 + C00415 <-> C00080 + C00005 + C00504  (cytoplasm)
   Genes: dfrA

271. FOLt
   C00080 [extracellular] + C00504 [extracellular] <-> C00080 [cytoplasm] + C00504 [cytoplasm]

272. salicylate,NADH:oxygen oxidoreductase (1-hydroxylating,
   2 C00080 + C00007 + C00004 + C00805 -> C00001 + C00011 + C00003 + C00090  (cytoplasm)
   Genes: flvM

273. GTP 7,8-8,9-dihydrolase
   C00001 + C00044 -> C05922  (cytoplasm)
   Genes: folEA or folEB

274. Formamidopyrimidine nucleoside triphosphate 7,8-8,9-dihydrolase
   C00001 + C05922 -> C00058 + C05923  (cytoplasm)
   Genes: folEA or folEB

275. GTP 7,8-8,9-dihydrolase
   C05923 -> C06148  (cytoplasm)
   Genes: folEA or folEB

276. 2-Amino-4-hydroxy-6-(erythro-1,2,3-trihydroxypropyl)
   C06148 -> C00001 + C04895  (cytoplasm)
   Genes: folEA or folEB

277. 2-Amino-4-hydroxy-6-(erythro-1,2,3-trihydroxypropyl)
   C04895 <-> C00536 + C03684  (cytoplasm)
   Genes: queD

278. dGTP triphosphohydrolase
   C00001 + C00286 <-> C00080 + C00330 + C00536  (cytoplasm)
   Genes: ywfO or ydhJ

279. ATP:deoxyguanosine 5'-phosphotransferase
   C00002 + C00330 -> C00008 + C00362  (cytoplasm)
   Genes: dck or dgk

280. 2'-Deoxyguanosine 5'-monophosphate phosphohydrolase
   C00001 + C00362 -> C00009 + C00080 + C00330  (cytoplasm)
   Genes: yfkN or pynN

281. Deoxyguanosine:orthophosphate ribosyltransferase
   C00009 + C00080 + C00330 <-> C00242 + C00672  (cytoplasm)
   Genes: pupG or deoD

282. Thymidine:orthophosphate deoxyribosyltransferase
   C00009 + C00080 + C00214 <-> C00672 + C00178  (cytoplasm)

283. deoxyuridine:orthophosphate 2-deoxy-D-ribosyltransferase
   C00009 + C00080 + C00526 <-> C00106 + C00672  (cytoplasm)
   Genes: pupG or deoD

284. Deoxyadenosine:orthophosphate ribosyltransferase
   C00009 + C00080 + C00559 <-> C00147 + C00672  (cytoplasm)
   Genes: pupG or deoD

285. Deoxyinosine:orthophosphate ribosyltransferase
   C00009 + C00080 + C05512 <-> C00262 + C00672  (cytoplasm)
   Genes: pupG or deoD

286. 2-Deoxy-D-ribose 1-phosphate 1,5-phosphomutase
   C00672 <-> C00673  (cytoplasm)
   Genes: deoB

287. Xanthine:NAD+ oxidoreductase
   C00001 + C00003 + C00262 <-> C00080 + C00004 + C00385  (cytoplasm)
   Genes: pucE and pucD and pucC and pucA and pucB

288. hydrogen-sulfide:NADP+ oxidoreductase
   4 C00080 + 3 C00005 + C11481 -> 3 C00001 + 3 C00006 + C00283  (cytoplasm)
   Genes: cysI and cysJ

289. L-Asparagine amidohydrolase
   C00001 + C00152 -> C00014 + C00049  (cytoplasm)
   Genes: ansA or ansZ

290. L-aspartate oxidase
   C00007 + C00049 -> C00080 + C00027 + C05840  (cytoplasm)
   Genes: nadB

291. Urate:oxygen oxidoreductase
   C00001 + C00007 + C00366 <-> C00027 + C11821  (cytoplasm)
   Genes: pucL

292. rxn04132
   C00001 + C11821 -> C00011 + C02348  (cytoplasm)

293. rxn04133
   C00001 + C11821 -> C00011 + C02350  (cytoplasm)

294. (S)(+)-Allantoin amidohydrolase
   C00001 + C02350 <-> C00080 + C00499  (cytoplasm)
   Genes: pucH

295. allantoate amidinohydrolase (decarboxylating)
   C00001 + 2 C00080 + C00499 -> C00011 + C00014 + C02091  (cytoplasm)
   Genes: pucF

296. Chorismate pyruvate-lyase (amino-accepting)
   C00014 + C00251 -> C00001 + C00080 + C00022 + C00108  (cytoplasm)
   Genes: trpE and pabA

297. N-(5-Phospho-D-ribosyl)anthranilate:pyrophosphate
   C00119 + C00108 -> C00013 + C04302  (cytoplasm)
   Genes: trpD

298. N-(5-Phospho-beta-D-ribosyl)anthranilate ketol-isomerase
   C04302 <-> C01302  (cytoplasm)
   Genes: trpF

299. 1-(2-Carboxyphenylamino)-1-deoxy-D-ribulose-5-phosphate
   C00080 + C01302 -> C00001 + C00011 + C03506  (cytoplasm)
   Genes: trpC

300. glutathione hydralase (periplasmic)
   C00001 + C00051 <-> C00025 + C01419  (cytoplasm)
   Genes: ggt or yqjE or pepT

301. membrane alanyl aminopeptidase
   C00001 + C01419 <-> C00037 + C00097  (cytoplasm)
   Genes: pepA

302. 5,10-Methylenetetrahydrofolate:glycine hydroxymethyltransferase
   C00001 + C00037 + C00143 <-> C00065 + C00101  (cytoplasm)
   Genes: glyA

303. L-serine ammonia-lyase
   C00065 -> C00014 + C00022  (cytoplasm)
   Genes: sdaAB and sdaAA

304. L-leucine:NAD+ oxidoreductase(deaminating)
   C00001 + C00003 + C00123 <-> C00080 + C00014 + C00004 + C00233  (cytoplasm)
   Genes: bcd

305. rxn07432
   C00080 + C00068 + C00233 -> C00011 + C15974  (cytoplasm)
   Genes: bkdAB and bkdAA

306. rxn07433
   C15972 + C15974 <-> C00068 + C15975  (cytoplasm)
   Genes: bkdAB and bkdAA

307. (S)-2-Aceto-2-hydroxybutanoate pyruvate-lyase (carboxylating)
   C05125 + C00109 <-> C00068 + C06006  (cytoplasm)
   Genes: ilvH and ilvB

308. rxn07430
   C00080 + C00068 + C00141 -> C00011 + C15976  (cytoplasm)
   Genes: bkdAB and bkdAA

309. rxn07431
   C15972 + C15976 <-> C00068 + C15977  (cytoplasm)
   Genes: bkdAB and bkdAA

310. 2-methylpropanoyl-CoA:enzyme N6-(dihydrolipoyl)lysine
   C00630 + C15973 <-> C00010 + C15977  (cytoplasm)
   Genes: bkdB

311. malonyl-ACP:[acyl-carrier-protein] transferase
   C00229 + C00083 <-> C00010 + C01209  (cytoplasm)
   Genes: fabD

312. (S)-2-methylbutanoyl-CoA:enzyme N6-(dihydrolipoyl)lysine
   C15973 + C15980 <-> C00010 + C15979  (cytoplasm)
   Genes: bkdB

313. 6-Carboxyhyxanoate:CoA ligase (AMP-forming)
   C00080 + C00002 + C00010 + C02656 -> C00013 + C00020 + C01063  (cytoplasm)
   Genes: bioW

314. 6-Carboxyhexanoyl-CoA:L-alanine C-carboxyhexanoyltransferase
   C00080 + C00041 + C01063 -> C00011 + C00010 + C01092  (cytoplasm)
   Genes: bioFC

315. S-Adenosyl-L-methionine:8-amino-7-oxononanoate aminotransferase
   C00019 + C01092 <-> C01037 + C04425  (cytoplasm)
   Genes: bioK

316. Octanoyl-CoA:acetyl-CoA C-acyltransferase
   C00024 + C01944 <-> C00010 + C05265  (cytoplasm)
   Genes: fadA or yhfS or mmgA

317. (S)-Hydroxydecanoyl-CoA:NAD+ oxidoreductase
   C00003 + C05264 <-> C00080 + C00004 + C05265  (cytoplasm)
   Genes: fadN

318. D-Glucitol:NAD+ 2-oxidoreductase
   C00003 + C00794 <-> C00080 + C00004 + C00095  (cytoplasm)
   Genes: gutB

319. alpha-D-Glucose aldose-ketose-isomerase
   C00267 <-> C00095  (cytoplasm)
   Genes: xylA

320. Raffinose fructohydrolase
   C00001 + C00492 <-> C00095 + C05402  (cytoplasm)
   Genes: sacA

321. Sucrose 6-phosphate fructohydrolase
   C00001 + C16688 <-> C00095 + C00668  (cytoplasm)
   Genes: sacA

322. alpha,alpha-Trehalose-6-phosphate phosphoglucohydrolase
   C00001 + C00689 <-> C00267 + C00668  (cytoplasm)
   Genes: treA

323. Maltose-6'-phosphate 6-phosphoglucohydrolase
   C00001 + C02995 <-> C00267 + C00668  (cytoplasm)
   Genes: malA

324. 6-Phospho-beta-D-glucosyl-(1,4)-D-gluxose glucohydrolase
   C00001 + C04534 <-> C00267 + C00668  (cytoplasm)
   Genes: licH or bglA

325. alpha-D-Glucose 1-phosphate 1,6-phosphomutase
   C00103 <-> C00668  (cytoplasm)
   Genes: glmM

326. alpha-D-Glucose 6-phosphate ketol-isomerase
   C00668 <-> C01172  (cytoplasm)
   Genes: pgi

327. beta-D-Glucose 1-phosphate 1,6-phosphomutase
   C00663 <-> C01172  (cytoplasm)
   Genes: mdxM

328. beta-D-Glucose-6-phosphate:NADP+ 1-oxoreductase
   C00006 + C01172 <-> C00080 + C00005 + C01236  (cytoplasm)
   Genes: zwf

329. 6-Phospho-D-glucono-1,5-lactone lactonohydrolase
   C00001 + C01236 <-> C00080 + C00345  (cytoplasm)
   Genes: pgl

330. 6-Phospho-D-gluconate:NADP+ 2-oxidoreductase (decarboxylating)
   C00006 + C00345 -> C00011 + C00005 + C00199  (cytoplasm)
   Genes: gndA or gntZ or yqeC

331. D-Ribose-5-phosphate ketol-isomerase
   C00117 <-> C00199  (cytoplasm)
   Genes: rpiB

332. D-Ribulose-5-phosphate 3-epimerase
   C00199 <-> C00231  (cytoplasm)
   Genes: rpe

333. L-ribulose-5-phosphate 4-epimerase
   C01101 <-> C00231  (cytoplasm)
   Genes: araD

334. 3,4-Dihydroxy-2-butanone 4-phosphate synthase
   C00199 -> C00080 + C00058 + C15556  (cytoplasm)
   Genes: ribBA

335. 6,7-Dimethyl-8-(1-D-ribityl)lumazine:6,7-dimethyl-8-(1-D-ribityl)
   C04732 + C15556 <-> 2 C00001 + C00009 + C00080 + C04332  (cytoplasm)
   Genes: ribH

336. 6,7-Dimethyl-8-(1-D-ribityl)lumazine:6,7-dimethyl-8-(1-D-ribityl)
   2 C04332 -> C00255 + C04732  (cytoplasm)
   Genes: ribE or ypzK

337. ATP:riboflavin 5'-phosphotransferase
   C00255 + C00002 -> C00008 + C00061  (cytoplasm)
   Genes: ribC or ribR

338. ATP:FMN adenylyltransferase
   C00002 + C00061 -> C00013 + C00016  (cytoplasm)
   Genes: ribC

339. Succinate:(acceptor) oxidoreductase
   C00016 + C00042 <-> C00122 + C01352  (cytoplasm)
   Genes: sdhB and sdhA and sdhC

340. L-proline:(acceptor) oxidoreductase
   C00016 + C00148 <-> C01352 + C03912  (cytoplasm)
   Genes: putM

341. 2-Methylbutanoyl-CoA:(acceptor) oxidoreductase
   C00016 + C15980 <-> C01352 + C03345  (cytoplasm)

342. (2S,3S)-3-Hydroxy-2-methylbutanoyl-CoA hydro-liase
   C04405 <-> C00001 + C03345  (cytoplasm)
   Genes: fadB or pksH or yhaR

343. N-Formyl-L-glutamate amidohydrolase
   C00001 + C01045 <-> C00025 + C00058  (cytoplasm)
   Genes: defB or defA

344. N-Formyl-L-aspartate amidohydrolase
   C00001 + C01044 <-> C00049 + C00058  (cytoplasm)
   Genes: defB or defA

345. N-Formyl-L-methionine amidohydrolase
   C00001 + C03145 <-> C00073 + C00058  (cytoplasm)
   Genes: defA or defB

346. Formate:tetrahydrofolate ligase (ADP-forming)
   C00002 + C00058 + C00101 -> C00009 + C00008 + C00234  (cytoplasm)
   Genes: folD

347. 10-Formyltetrahydrofolate amidohydrolase
   C00001 + C00234 -> C00080 + C00058 + C00101  (cytoplasm)
   Genes: purU

348. glycinamide ribonucleotide transformylase
   C00002 + C00058 + C03838 -> C00009 + C00080 + C00008 + C04376  (cytoplasm)
   Genes: purT

349. 10-Formyltetrahydrofolate:5'-phosphoribosylglycinamide
   C00234 + C03838 <-> C00080 + C00101 + C04376  (cytoplasm)
   Genes: purN

350. 5'-Phosphoribosylformylglycinamide:L-glutamine amido-ligase
   C00001 + C00064 + C00002 + C04376 -> C00009 + C00080 + C00025 + C00008 + C04640  (cytoplasm)
   Genes: purS and purQ and purL

351. 2-(Formamido)-N1-(5-phosphoribosyl)acetamidine cyclo-ligase
   C00002 + C04640 -> C00009 + C00080 + C00008 + C03373  (cytoplasm)
   Genes: purM

352. NCAIR synthetase and NCAIR mutase
   C00002 + C00288 + C03373 -> C00009 + C00080 + C00008 + C04751  (cytoplasm)
   Genes: purE and purK

353. 1-(5-Phosphoribosyl)-5-amino-4-carboxyimidazole:L-aspartate ligase
   C00002 + C00049 + C04751 -> C00009 + 2 C00080 + C00008 + C04823  (cytoplasm)
   Genes: purC

354. Orotidine-5'-phosphate carboxy-lyase
   C00080 + C01103 -> C00011 + C00105  (cytoplasm)
   Genes: pyrF

355. Uridine 5'-monophosphate phosphohydrolase
   C00001 + C00105 -> C00009 + C00080 + C00299  (cytoplasm)
   Genes: yfkN or pynN

356. Glycerol:NAD+ oxidoreductase
   C00003 + C00116 <-> C00080 + C00004 + C00577  (cytoplasm)
   Genes: yogA or adhB or yhfP or adhA

357. D-Glyceraldehyde:NAD+ oxidoreductase
   C00001 + C00003 + C00577 <-> 2 C00080 + C00004 + C00258  (cytoplasm)
   Genes: vdhT or ywdH or dhaS or aldY or aldX

358. D-Glycerate:NADP+ 2-oxidoreductase
   C00003 + C00258 <-> C00080 + C00004 + C00168  (cytoplasm)
   Genes: yoaD

359. IMP:NAD+ oxidoreductase
   C00001 + C00003 + C00130 <-> C00080 + C00004 + C00655  (cytoplasm)
   Genes: guaB

360. NADH:guanosine-5'-phosphate oxidoreductase(deaminating)
   2 C00080 + C00005 + C00144 -> C00014 + C00006 + C00130  (cytoplasm)
   Genes: guaC

361. IMP:L-aspartate ligase (GDP-forming)
   C00044 + C00049 + C00130 -> C00009 + 2 C00080 + C00035 + C03794  (cytoplasm)
   Genes: purA

362. ATP:nucleoside-diphosphate phosphatransferase
   C00002 + C00035 -> C00008 + C00044  (cytoplasm)
   Genes: ndk

363. ATP:GTP 3'-pyrophosphotransferase
   C00002 + C00044 -> C00020 + C04494  (cytoplasm)
   Genes: relP or rsh

364. GTP:cytidine 5'-phosphotransferase
   C00044 + C00475 -> C00035 + C00055  (cytoplasm)
   Genes: udk

365. Ribonucleotide reductase: GDP
   C00035 + C00342 -> C00001 + C00361 + C00343  (cytoplasm)
   Genes: (nrdE and nrdF and nrdI) or (nrdE and nrdF and nrdFB and nrdEB and nrdI)

366. UTP:ammonia ligase(ADP-forming)
   C00001 + C00064 + C00002 + C00075 -> C00009 + 2 C00080 + C00025 + C00008 + C00063  (cytoplasm)
   Genes: pyrG

367. mRNA synthesis
   0.7706 C00002 + 0.6331 C00075 + 0.9496 C00044 + 0.5853 C00063 -> 2.9386 C00013 + cpd11462  (cytoplasm)
   Genes: rpoA and rpoB and rpoC and sigA and cca and trmL and rnc and rnpA and trmD and mnmA and walR and walK and asiMA and nusA and rpoZ

368. Heme O synthase, EC 2.5.1.-
   C00001 + C00032 + C00448 <-> C00013 + C15672  (cytoplasm)
   Genes: ctaO or ctaB

369. Heme A synthase
   C00007 + C15672 <-> C00001 + C15670  (cytoplasm)
   Genes: ctaA

370. Carbon-dioxide:L-glutamine amido-ligase (ADP-forming,
   C00001 + C00064 + 2 C00002 + C00288 -> C00009 + C00080 + C00025 + 2 C00008 + C00169  (cytoplasm)
   Genes: (carA and carB) or (pyrAA and pyrAB)

371. Carbamoyl-phosphate:L-aspartate carbamoyltransferase
   C00049 + C00169 -> C00009 + 2 C00080 + C00438  (cytoplasm)
   Genes: pyrB

372. L-Histidinal:NAD+ oxidoreductase
   C00001 + C00003 + C01929 <-> 2 C00080 + C00004 + C00135  (cytoplasm)
   Genes: hisD

373. Butanoyl-CoA:(acceptor) 2,3-oxidoreductase
   C00080 + C00004 + C00877 -> C00003 + C00136  (cytoplasm)
   Genes: acdA or fadE or ydbM

374. 2-Methylpropanoyl-CoA CoA-carbonylmutase
   C00630 <-> C00136  (cytoplasm)

375. ATP:NAD+ 2'-phosphotransferase
   C00002 + C00003 -> C00008 + C00006  (cytoplasm)
   Genes: ppnKA or ppnKB

376. (S)-Malate:NADP+ oxidoreductase(oxaloacetate-decarboxylating)
   C00006 + C00149 -> C00011 + C00022 + C00005  (cytoplasm)
   Genes: maeB

377. 5,10-methylenetetrahydrofolate:NADP+ oxidoreductase
   C00006 + C00143 <-> C00005 + C00445  (cytoplasm)
   Genes: folD

378. 5,10-Methenyltetrahydrofolate 5-hydrolase(decyclizing)
   C00001 + C00445 <-> C00080 + C00234  (cytoplasm)
   Genes: folD

379. 10-Formyltetrahydrofolate:L-glutamate ligase (ADP-forming)
   C00025 + C00002 + C00234 -> C00009 + C00080 + C00008 + C05928  (cytoplasm)
   Genes: folC

380. myo-Inositol:NAD+ 2-oxidoreductase
   C00003 + C00137 <-> C00080 + C00004 + C00691  (cytoplasm)
   Genes: iolG or iolX or yrbE

381. 2,4,6/3,5-Pentahydroxycyclohexanone hydro-lyase
   C00691 -> C00001 + C04287  (cytoplasm)
   Genes: iolE

382. rxn03931, EC 3.7.1.-
   C00001 + C04287 -> C00080 + C06892  (cytoplasm)
   Genes: iolD

383. ATP:5-dehydro-2-deoxy-D-gluconate 6-phosphotransferase
   C00002 + C06892 -> C00008 + C06893  (cytoplasm)
   Genes: iolC and iolB

384. 5-Dehydro-2-deoxy-D-glyconate-6-phosphate
   C06893 <-> C00222 + C00111  (cytoplasm)
   Genes: iolJ

385. L-Rhamnulose-1-phosphate lactaldehyde-lyase
   C01131 <-> C00111 + C00424  (cytoplasm)
   Genes: rhaE

386. D-Fructose 1-phosphate D-glyceraldehyde-3-phosphate-lyase
   C01094 <-> C00111 + C00577  (cytoplasm)
   Genes: fbaA

387. quinolinate synthase
   C05840 + C00111 -> 2 C00001 + C00009 + C00080 + C03722  (cytoplasm)
   Genes: nadA

388. L-aspartate:L-glutamine amido-ligase (AMP-forming)
   C00001 + C00064 + C00002 + C00049 -> C00013 + C00025 + C00020 + C00152  (cytoplasm)
   Genes: asnO or asnB or asnH

389. L-Asparagine:tRNA(Asn) ligase (AMP-forming)
   C00002 + C00152 + C01637 -> C00013 + C00020 + C03402  (cytoplasm)
   Genes: asnS

390. isoheptadecanoyl-phosphatidate cytidylyltransferase, EC 2.7.7.41
   C00063 + cpd15677 <-> C00013 + cpd15683  (cytoplasm)
   Genes: cdsA

391. isoheptadecanoyl-CDPdiacylglycerol-serine O-phosphatidyltransferase, EC 2.7.8.8
   C00065 + cpd15683 -> C00080 + C00055 + cpd15689  (cytoplasm)
   Genes: pssA

392. 5-methyltetrahydrofolate:NADP+ oxidoreductase
   C00006 + C00440 <-> C00080 + C00005 + C00143  (cytoplasm)
   Genes: samT

393. 5,10-Methylenetetrahydrofolate:3-methyl-2-oxobutanoate
   C00001 + C00143 + C00141 <-> C00101 + C00966  (cytoplasm)
   Genes: panB

394. (R)-Pantoate:NADP+ 2-oxidoreductase
   C00006 + C00522 <-> C00080 + C00005 + C00966  (cytoplasm)
   Genes: panE or panE

395. L-Proline:NAD+ 5-oxidoreductase
   C00003 + C00148 <-> C00080 + C00004 + C03912  (cytoplasm)
   Genes: proCC or proH or proI or putB

396. L-Proline:NADP+ 5-oxidoreductase
   C00006 + C00148 <-> C00080 + C00005 + C03912  (cytoplasm)
   Genes: proCC or proH or proI

397. glycolaldehyde:NAD+ oxidoreductase
   C00001 + C00003 + C00266 <-> 2 C00080 + C00004 + C00160  (cytoplasm)
   Genes: aldY or aldX or dhaS or vdhT or ywdH

398. (S)-2-Hydroxy-acid:oxygen 2-oxidoreductase
   C00007 + C00160 -> C00027 + C00048  (cytoplasm)
   Genes: glcD and glcF

399. Chloroacetic acid halidohydrolase
   C00001 + C06755 <-> C00080 + C00160 + C00698  (cytoplasm)
   Genes: ysaA

400. Glycolate transport via proton symport
   C00080 [extracellular] + C00160 [extracellular] <-> C00080 [cytoplasm] + C00160 [cytoplasm]
   Genes: lutP or lctP

401. ATP:acetate phosphotransferase
   C00080 + C00002 + C00163 -> C00008 + C02876  (cytoplasm)
   Genes: ackA

402. (R)-3-Hydroxybutanoate:NAD+ oxidoreductase
   C00003 + C01089 <-> C00080 + C00004 + C00164  (cytoplasm)
   Genes: yxjF

403. (S)-3-Hydroxy-3-methylglutaryl-CoA acetoacetate-lyase
   C00356 <-> C00024 + C00164  (cytoplasm)
   Genes: ldeG

404. acetoacetate transport via proton symport
   C00080 [extracellular] + C00164 [extracellular] <-> C00080 [cytoplasm] + C00164 [cytoplasm]

405. Prephenate hydro-lyase (decarboxylating)
   C00080 + C00254 -> C00001 + C00011 + C00166  (cytoplasm)
   Genes: pheA

406. L-O-Phosphoserine phosphohydrolase
   C00001 + C01005 -> C00009 + C00080 + C00065  (cytoplasm)
   Genes: rsbX

407. L-Valine:NAD+ oxidoreductase(deaminating)
   C00001 + C00003 + C00183 <-> C00080 + C00014 + C00004 + C00141  (cytoplasm)
   Genes: bcd

408. 3-Carboxy-3-hydroxy-4-methylpentanoate 3-methyl-2-oxobutanoate-lyase
   C00001 + C00024 + C00141 -> C00080 + C00010 + C02504  (cytoplasm)
   Genes: leuA

409. Lauroyl-CoA:acetyl-CoA C-acyltransferase
   C00024 + C01832 <-> C00010 + C05261  (cytoplasm)
   Genes: fadA or yhfS or mmgA

410. (S)-3-Hydroxytetradecanoyl-CoA:NAD+ oxidoreductase
   C00003 + C05260 <-> C00080 + C00004 + C05261  (cytoplasm)
   Genes: fadN

411. (S)-lactaldehyde:NAD+ oxidoreductase
   C00001 + C00003 + C00424 <-> 2 C00080 + C00004 + C00186  (cytoplasm)
   Genes: rhaE

412. L-Threonine:NAD+ oxidoreductase
   C00003 + C00188 <-> C00080 + C00004 + C03508  (cytoplasm)
   Genes: tdh

413. ATP:2,3-dihydroxybenzoate adenylyltransferase
   C00080 + C00002 + C00196 -> C00013 + C04030  (cytoplasm)
   Genes: dhbE

414. anteisoheptadecanoyl-phosphatidate cytidylyltransferase, EC 2.7.7.41
   C00063 + cpd15678 <-> C00013 + cpd15684  (cytoplasm)
   Genes: cdsA

415. anteisoheptadecanoyl-CDPdiacylglycerol-serine O-phosphatidyltransferase, EC 2.7.8.8
   C00065 + cpd15684 -> C00080 + C00055 + cpd15690  (cytoplasm)
   Genes: pssA

416. 2,3-dihydro-2,3-dihydroxybenzoate:NAD+ oxidoreductase
   C00003 + C04171 <-> C00080 + C00004 + C00196  (cytoplasm)
   Genes: dhbA

417. 3-Phospho-D-glycerate:NAD+ 2-oxidoreductase
   C00003 + C00197 <-> C00080 + C00004 + C03232  (cytoplasm)
   Genes: serA

418. 3-Phosphoserine:2-oxoglutarate aminotransferase
   C00026 + C01005 <-> C00025 + C03232  (cytoplasm)
   Genes: serC

419. L-Glutamate racemase
   C00025 <-> C00217  (cytoplasm)
   Genes: rcmE or murI

420. D-Phenylalanine:2-oxoglutarate aminotransferase
   C00026 + C02265 <-> C00217 + C00166  (cytoplasm)
   Genes: dat

421. UDP-N-acetylmuramoyl-L-alanine:D-glutamate ligase(ADP-forming)
   C00002 + C00217 + C01212 -> C00009 + C00080 + C00008 + C00692  (cytoplasm)
   Genes: murD

422. D-Glucono-1,5-lactone lactonohydrolase
   C00001 + C00198 <-> C00080 + C00257  (cytoplasm)
   Genes: yvrE

423. ATP:D-Gluconate 6-phosphotransferase
   C00002 + C00257 -> C00008 + C00345  (cytoplasm)
   Genes: gntK

424. 6-Phospho-D-gluconate transport in/out via proton symport
   C00080 [extracellular] + C00345 [extracellular] <-> C00080 [cytoplasm] + C00345 [cytoplasm]

425. beta-D-Glucose:NAD+ 1-oxoreductase
   C00003 + C00221 <-> C00080 + C00004 + C00198  (cytoplasm)
   Genes: ycdF or gdh

426. 2-Dehydro-3-deoxy-D-gluconate:NAD+ 5-oxidoreductase
   C00003 + C00204 <-> C00080 + C00004 + C04349  (cytoplasm)
   Genes: kduD

427. Maltose:orthophosphate 1-beta-D-glucosyltransferase
   C00009 + C00080 + C00208 <-> C00267 + C00663  (cytoplasm)
   Genes: mdxK

428. alpha-D-Glucoside glucohydrolase
   C00001 + C05402 <-> C00267 + C00124  (cytoplasm)
   Genes: melA

429. ATP:D-galactose 1-phosphotransferase
   C00002 + C00124 -> C00008 + C00446  (cytoplasm)
   Genes: galK

430. Raffinose galactohydrolase
   C00001 + C00492 <-> C00089 + C00124  (cytoplasm)
   Genes: melA

431. Lactose galactohydrolase
   C00001 + C00243 <-> C00267 + C00124  (cytoplasm)
   Genes: ganA or rhgZ

432. a-galactosidase (stachyose)
   C00001 + C01613 <-> C00124 + C00492  (cytoplasm)
   Genes: melA

433. rxn03838
   C00001 + C05404 <-> C00124 + C05402  (cytoplasm)
   Genes: melA

434. D-galactose transport in via proton symport
   C00080 [extracellular] + C00124 [extracellular] <-> C00080 [cytoplasm] + C00124 [cytoplasm]
   Genes: araE

435. 2-Oxo-4-methyl-3-carboxypentanoate decarboxylation
   C00080 + C04236 -> C00011 + C00233  (cytoplasm)

436. dCMP aminohydrolase
   C00001 + C00080 + C00239 -> C00014 + C00365  (cytoplasm)
   Genes: comEB

437. Xanthosine-5'-phosphate:ammonia ligase (AMP-forming)
   C00014 + C00002 + C00655 -> C00013 + C00080 + C00020 + C00144  (cytoplasm)

438. ATP:(d)GMP phosphotransferase
   C00002 + C00144 -> C00008 + C00035  (cytoplasm)
   Genes: gmk

439. guanylate kinase (GMP:dATP)
   C00144 + C00131 <-> C00035 + C00206  (cytoplasm)
   Genes: gmk

440. ATP:nucleoside-diphosphate phosphatransferase
   C00002 + C00206 -> C00008 + C00131  (cytoplasm)
   Genes: ndk

441. dATP:cytidine 5'-phosphotransferase
   C00475 + C00131 -> C00055 + C00206  (cytoplasm)
   Genes: udk

442. dATP:uridine 5'-phosphotransferase
   C00299 + C00131 -> C00105 + C00206  (cytoplasm)
   Genes: udk

443. ITP:uridine 5'-phosphotransferase
   C00081 + C00299 <-> C00105 + C00104  (cytoplasm)
   Genes: udk

444. ATP:nucleoside-diphosphate phosphatransferase
   C00002 + C00104 -> C00008 + C00081  (cytoplasm)
   Genes: ndk

445. ITP diphosphohydrolase
   C00001 + C00081 -> C00009 + C00080 + C00104  (cytoplasm)
   Genes: rdgB

446. Guanine aminohydrolase
   C00001 + C00080 + C00242 -> C00014 + C00385  (cytoplasm)
   Genes: guaN

447. L-Isoleucine:NAD+ oxidoreductase(deaminating)
   C00001 + C00003 + C00407 <-> C00080 + C00014 + C00004 + C00671  (cytoplasm)
   Genes: bcd

448. ATP:butyrate 1-phosphotransferase
   C00080 + C00002 + C00246 -> C00008 + C02527  (cytoplasm)
   Genes: buk

449. (R)-Glycerate:NAD+ oxidoreductase
   C00003 + C00258 <-> C00080 + C00004 + C01146  (cytoplasm)
   Genes: ohaC

450. (R,R)-Tartrate carboxy-lyase
   C00080 + C00898 -> C00011 + C00258  (cytoplasm)
   Genes: ycsA

451. ATP:(R)-glycerate 3-phosphotransferase
   C00002 + C00258 -> C00008 + C00197  (cytoplasm)
   Genes: glxK

452. 2-Phospho-D-glycerate 2,3-phosphomutase
   C00631 <-> C00197  (cytoplasm)
   Genes: pgm

453. 3-Phospho-D-glycerate transport in/out via proton symport
   C00080 [extracellular] + C00197 [extracellular] <-> C00080 [cytoplasm] + C00197 [cytoplasm]

454. L-Arabitol:NAD+ 1-oxidoreductase
   C00003 + C00532 <-> C00080 + C00004 + C00259  (cytoplasm)

455. L-Homoserine:NADP+ oxidoreductase
   C00006 + C00263 <-> C00080 + C00005 + C00441  (cytoplasm)
   Genes: hom

456. NADPH:6,7-dihydropteridine oxidoreductase
   C00080 + C00005 + C00268 <-> C00006 + C00272  (cytoplasm)
   Genes: ydgI or hypO or ydfN or noxC

457. Isocitrate:NADP+ oxidoreductase (decarboxylating)
   C00006 + C00311 <-> C00080 + C00005 + C05379  (cytoplasm)
   Genes: icd

458. inosine:orthophosphate ribosyltransferase
   C00009 + C00080 + C00294 <-> C00620 + C00262  (cytoplasm)
   Genes: pupG or deoD

459. Hypoxanthine ion-coupled transport
   C00080 [extracellular] + C00262 [extracellular] <-> C00080 [cytoplasm] + C00262 [cytoplasm]
   Genes: pbuO or pbuG or (pucJ and pucK) or pbuX or ywdJ

460. Uridine:orthophosphate ribosyltransferase
   C00009 + C00080 + C00299 <-> C00106 + C00620  (cytoplasm)
   Genes: pdp

461. Uracil ion-coupled transport, EC 2.A.40.-.-
   C00080 [extracellular] + C00106 [extracellular] <-> C00080 [cytoplasm] + C00106 [cytoplasm]
   Genes: pyrP or pucI or pbuG or pbuO

462. (S)-Dihydroorotate amidohydrolase
   C00001 + C00337 <-> C00080 + C00438  (cytoplasm)
   Genes: pyrC

463. TRDR
   C00080 + C00005 + C00343 <-> C00006 + C00342  (cytoplasm)
   Genes: (trxB and trxBB) or (ffoR and trxBB)

464. p-Cumic alcohol:NADP+ oxidoreductase
   C00001 + C00006 + C00576 <-> 2 C00080 + C00005 + C00719  (cytoplasm)
   Genes: gbsA

465. p-cumic alcohol:NAD+ oxidoreductase
   C00001 + C00003 + C00576 <-> 2 C00080 + C00004 + C00719  (cytoplasm)
   Genes: gbsA

466. betaine (glycine betaine) transport in/out via proton symport, EC 2.A.1.6.-
   C00080 [extracellular] + C00719 [extracellular] <-> C00080 [cytoplasm] + C00719 [cytoplasm]
   Genes: opuD

467. xanthine:NAD+ oxidoreductase
   C00001 + C00003 + C00385 <-> C00080 + C00004 + C00366  (cytoplasm)
   Genes: pucE and pucD and pucC and pucA and pucB

468. Thiamin hydrolase
   C00001 + C00378 <-> C00080 + C01279 + C04294  (cytoplasm)
   Genes: tenA

469. ATP:4-methyl-5-(2-hydroxyethyl)-thiazole 2-phosphotransferase
   C00002 + C04294 -> C00008 + C04327  (cytoplasm)
   Genes: thiM

470. guanosine:orthophosphate ribosyltransferase
   C00009 + C00080 + C00387 <-> C00620 + C00242  (cytoplasm)
   Genes: pupG or deoD

471. GMP:pyrophosphate phosphoribosyltransferase
   C00119 + C00242 -> C00013 + C00144  (cytoplasm)
   Genes: hprT

472. Guanosine 5'-monophosphate phosphohydrolase
   C00001 + C00144 -> C00009 + C00080 + C00387  (cytoplasm)
   Genes: yfkN or pynN

473. Guanosine ion-coupled transport
   C00080 [extracellular] + C00387 [extracellular] <-> C00080 [cytoplasm] + C00387 [cytoplasm]
   Genes: yxlA or pucI

474. quercetin:oxygen 2,3-oxidoreductase (decyclizing)
   C00080 + C00007 + C00389 <-> C00237 + C04524  (cytoplasm)
   Genes: qdoI

475. 1,2-dihydroxy-5-(methylthio)pent-1-en-3-one:oxygen oxidoreductase
   C00007 + C15606 <-> C00058 + C00237 + C08276  (cytoplasm)
   Genes: mtnD

476. formate transport in via proton symport
   C00058 [extracellular] + C00080 [extracellular] <-> C00080 [cytoplasm] + C00058 [cytoplasm]
   Genes: yrhG or nirC

477. 5-Dehydro-4-deoxy-D-glucarate hydro-lyase (decarboxylating)
   C00080 + C00679 -> C00001 + C00011 + C00433  (cytoplasm)
   Genes: kdgD

478. L-Serine hydro-lyase (adding indoleglycerol-phosphate)
   C00065 + C00463 <-> C00001 + C00078  (cytoplasm)
   Genes: trpA and trpB

479. Ethanolamine-phosphate phospho-lyase (deaminating)
   C00001 + C00346 -> C00009 + C00080 + C00014 + C00084  (cytoplasm)

480. Cytidine:orthophosphate alpha-D-ribosyltransferase
   C00009 + C00080 + C00475 <-> C00620 + C00380  (cytoplasm)
   Genes: pdp

481. cytosine transport in via proton symport
   C00080 [extracellular] + C00380 [extracellular] <-> C00080 [cytoplasm] + C00380 [cytoplasm]
   Genes: yxlA or pucI

482. Xanthosine:orthophosphate ribosyltransferase
   C00009 + C00080 + C01762 <-> C00620 + C00385  (cytoplasm)
   Genes: pupG or deoD

483. XMP:pyrophosphate phosphoribosyltransferase
   C00119 + C00385 -> C00013 + C00655  (cytoplasm)
   Genes: hprT or xpt

484. isotetradecanoyl-phosphatidate cytidylyltransferase, EC 2.7.7.41
   C00063 + cpd15679 <-> C00013 + cpd15685  (cytoplasm)
   Genes: cdsA

485. isotetradecanoyl-CDPdiacylglycerol-serine O-phosphatidyltransferase, EC 2.7.8.8
   C00065 + cpd15685 -> C00080 + C00055 + cpd15691  (cytoplasm)
   Genes: pssA

486. D-Mannonate:NAD+ 5-oxidoreductase
   C00003 + C00514 <-> C00080 + C00004 + C00905  (cytoplasm)
   Genes: uxuB

487. D-Glucuronate ketol-isomerase
   C00191 <-> C00905  (cytoplasm)
   Genes: uxaC

488. Deoxycytidine aminohydrolase
   C00001 + C00080 + C00881 -> C00014 + C00526  (cytoplasm)
   Genes: cdd

489. ATP:deoxyuridine 5'-phosphotransferase
   C00002 + C00526 -> C00008 + C00365  (cytoplasm)
   Genes: tdk

490. ATP:dTMP phosphotransferase
   C00002 + C00365 -> C00008 + C01346  (cytoplasm)
   Genes: tmk

491. ATP:nucleoside-diphosphate phosphatransferase
   C00002 + C01346 -> C00008 + C00460  (cytoplasm)
   Genes: ndk

492. dUTP nucleotidohydrolase
   C00001 + C00460 -> C00013 + C00365  (cytoplasm)
   Genes: dutA or dutB

493. isopentadecanoyl-phosphatidate cytidylyltransferase, EC 2.7.7.41
   C00063 + cpd15680 <-> C00013 + cpd15686  (cytoplasm)
   Genes: cdsA

494. isopentadecanoyl-CDPdiacylglycerol-serine O-phosphatidyltransferase, EC 2.7.8.8
   C00065 + cpd15686 -> C00080 + C00055 + cpd15692  (cytoplasm)
   Genes: pssA

495. Trimetaphosphate hydrolase
   C00001 + C02466 <-> C00080 + C00536  (cytoplasm)

496. 2-phenylacetamide amidohydrolase
   C00001 + C00080 + C02505 <-> C00014 + C07086  (cytoplasm)
   Genes: mtnU

497. Ureidoglycine aminohydrolase
   C00001 + C02091 <-> C00014 + C00603  (cytoplasm)
   Genes: pucF

498. Ammonia transport via diffusion
   C00014 [extracellular] <-> C00014 [cytoplasm]
   Genes: amtB

499. meso-Tartaric acid:NAD+ oxidoreductase
   C00003 + C00552 <-> C00080 + C00004 + C03459  (cytoplasm)
   Genes: ycsA

500. tartrate dehydrogenase
   C00003 + C00898 <-> C00080 + C00004 + C03459  (cytoplasm)
   Genes: ycsA

501. 4-aminobutanal:NAD+ 1-oxidoreductase
   C00001 + C00003 + C00555 <-> 2 C00080 + C00004 + C00334  (cytoplasm)
   Genes: vdhT or ywdH or aldX or aldY or dhaS

502. 4-Aminobutanoate:2-oxoglutarate aminotransferase
   C00026 + C00334 <-> C00025 + C00232  (cytoplasm)
   Genes: gabT

503. L-Phenylalanine:2-oxoglutarate aminotransferase
   C00026 + C00079 <-> C00025 + C00166  (cytoplasm)
   Genes: hisC or yhdR

504. L-Tyrosine:2-oxoglutarate aminotransferase
   C00026 + C00082 <-> C00025 + C01179  (cytoplasm)
   Genes: hisC or yhdR

505. Tetrahydrofolate:L-glutamate gamma-ligase (ADP-forming)
   C00025 + C00002 + C00101 -> C00009 + C00080 + C00008 + C09332  (cytoplasm)
   Genes: folC

506. D-Altronate:NAD+ 3-oxidoreductase
   C00003 + C00817 <-> C00080 + C00004 + C00558  (cytoplasm)
   Genes: uxaB

507. D-Galacturonate ketol-isomerase
   C00333 <-> C00558  (cytoplasm)
   Genes: uxaC

508. ATP:N-acetyl-L-glutamate 5-phosphotransferase
   C00080 + C00002 + C00624 -> C00008 + C04133  (cytoplasm)
   Genes: argB

509. N-Acetyl-L-glutamate-5-semialdehyde:NADP+ 5-oxidoreductase
   C00005 + C04133 -> C00009 + C00006 + C01250  (cytoplasm)
   Genes: argC

510. dTDP-6-deoxy-L-mannose:NADP+ 4-oxidoreductase
   C00006 + C03319 <-> C00080 + C00005 + C00688  (cytoplasm)
   Genes: spsK

511. 4-hydroxyphenylacetate,NADH:oxygen oxidoreductase (3-hydroxylating)
   C00080 + C00007 + C00004 + C00642 -> C00001 + C00003 + C01161  (cytoplasm)
   Genes: yoaI

512. L-Cysteine L-homocysteine-lyase (deaminating)
   C00001 + C00097 -> C00014 + C00022 + C00283  (cytoplasm)
   Genes: metC

513. O3-Acetyl-L-serine acetate-lyase (adding hydrogen sulfide)
   C00979 + C00283 -> C00080 + C00033 + C00097  (cytoplasm)
   Genes: ytkP or cysK

514. N-Acetyl-D-glucosamine-6-phosphate amidohydrolase
   C00001 + C00357 <-> C00033 + C00352  (cytoplasm)
   Genes: nagA

515. N6-Acetyl-LL-2,6-diaminoheptanedioate amidohydrolase
   C00001 + C04390 <-> C00033 + C00666  (cytoplasm)
   Genes: dapI

516. Cephalosporin-C acetylhdrolase
   C00001 + C00916 <-> C00080 + C00033 + C03112  (cytoplasm)
   Genes: cah

517. cysteine synthase (Thiosulfate)
   C00979 + C00342 + C00320 <-> C00033 + C00097 + C11481 + C00343  (cytoplasm)
   Genes: cysK or ytkP

518. acetate transport in/out via proton symport, EC 2.A.1.13.-
   C00033 [extracellular] + C00080 [extracellular] <-> C00080 [cytoplasm] + C00033 [cytoplasm]

519. D-Mannitol-1-phosphate:NAD+ 5-oxidoreductase
   C00003 + C00644 <-> C00080 + C00004 + C05345  (cytoplasm)
   Genes: mtlD

520. RXN-6182
   C00668 <-> C05345  (cytoplasm)
   Genes: pgi

521. beta-D-Glucose 6-phosphate ketol-isomerase
   C01172 <-> C05345  (cytoplasm)
   Genes: pgi

522. 6-phosphofructokinase
   C00002 + C05345 -> C00008 + C05378  (cytoplasm)
   Genes: pfkA

523. D-fructose 1,6-diphosphatase
   C00001 + C05378 -> C00009 + C00080 + C05345  (cytoplasm)
   Genes: glpX or fbp

524. Fructose-6-phosphate transport via phosphate antiport
   C05345 [extracellular] + 2 C00009 [cytoplasm] <-> 2 C00009 [extracellular] + C05345 [cytoplasm]

525. Orthophosphate-ABC transport, EC 3.6.3.27, 3.A.1.7.-, 7.3.2.1
   C00009 [extracellular] + C00001 [cytoplasm] + C00002 [cytoplasm] -> 2 C00009 [cytoplasm] + C00080 [cytoplasm] + C00008 [cytoplasm]
   Genes: pstBB and pstBA and pstA and pstC and pstS

526. alpha,alpha-Trehalose:orthophosphate beta-D-glucosyltransferase
   C00009 + C00080 + C01083 <-> C00267 + C00663  (cytoplasm)
   Genes: mdxK

527. ATP:alpha-D-glucose 6-phosphotransferase
   C00267 + C00002 -> C00008 + C00668  (cytoplasm)
   Genes: glcK

528. rxn11511
   C00001 + C16489 <-> C00047 + C00668  (cytoplasm)
   Genes: frlB

529. Glucose-6-phosphate transport via phosphate antiport
   C00668 [extracellular] + 2 C00009 [cytoplasm] <-> 2 C00009 [extracellular] + C00668 [cytoplasm]

530. Arbutin 6-phosphate glucohydrolase, EC 3.2.1.86
   C00001 + C06187 <-> C00668 + C00530  (cytoplasm)
   Genes: bglA

531. hydroquinone transport in/out via proton symport
   C00080 [extracellular] + C00530 [extracellular] <-> C00080 [cytoplasm] + C00530 [cytoplasm]

532. S-Adenosyl-L-methionine:uroporphyrin-III C-methyltransferase
   2 C00080 + C00748 <-> C14818 + C05778  (cytoplasm)
   Genes: sirB

533. S-Adenosyl-L-methionine:uroporphyrin-III C-methyltransferase
   C00003 + C02463 <-> C00080 + C00004 + C05778  (cytoplasm)
   Genes: sirC

534. S-Adenosylmethioninamine:putrescine 3-aminopropyltransferase
   C01137 + C00315 <-> C00080 + C00170 + C00750  (cytoplasm)
   Genes: speE

535. (R,R)-Butane-2,3-diol:NAD+ oxidoreductase
   C00003 + C03044 <-> C00080 + C00004 + C00810  (cytoplasm)
   Genes: bdhA